One subsystem of YL27 (AGStecher/OMM12-Resource), a genome-scale metabolic model of an organism or community that the file does not name: 23 reactions and 14 genes.

1. (S)-malate:NAD+ oxidoreductase (decarboxylating), EC 1.1.1.38
   NAD + L-Malate → CO2 + Pyruvate + NADH  (cytosol)
   Genes: QQR08010_1
   KEGG R00214; MetaNetX MNXR101446

2. ATP:pyruvate,water phosphotransferase, EC 2.7.9.2
   Pyruvate + H2O + ATP → 3 H+ + Phosphate + AMP + Phosphoenolpyruvate  (cytosol)
   KEGG R00199; MetaNetX MNXR103140

3. ATP:oxaloacetate carboxy-lyase (transphosphorylating;phosphoenolpyruvate-forming), EC 4.1.1.49
   ATP + Oxaloacetate ⇌ CO2 + ADP + Phosphoenolpyruvate  (cytosol)
   Genes: QQR08095_1
   KEGG R00341; MetaNetX MNXR103099

4. 2-phospho-D-glycerate hydro-lyase (phosphoenolpyruvate-forming), EC 4.2.1.11
   2-Phospho-D-glycerate ⇌ H2O + Phosphoenolpyruvate  (cytosol)
   Genes: QQR08101_1
   KEGG R00658; MetaNetX MNXR97932

5. (S)-Malate:NADP+ oxidoreductase(oxaloacetate-decarboxylating), EC 1.1.1.40
   NADP + L-Malate → CO2 + Pyruvate + NADPH  (cytosol)
   Genes: QQR08010_1
   KEGG R00216; MetaNetX MNXR101443

6. (S)-malate:NAD+ oxidoreductase, EC 1.1.1.37
   NAD + L-Malate ⇌ H+ + NADH + Oxaloacetate  (cytosol)
   Genes: QQR08684_1
   KEGG R00342; MetaNetX MNXR101439

7. oxaloacetate carboxy-lyase (pyruvate-forming), EC 1.1.1.40
   H+ + Oxaloacetate → CO2 + Pyruvate  (cytosol)
   Genes: (QQR09983_1 and QQR10397_1) or QQR08010_1
   KEGG R00217; MetaNetX MNXR102097

8. D-Fructose-1,6-bisphosphate 1-phosphohydrolase, EC 3.1.3.11
   H2O + D-fructose-1,6-bisphosphate → Phosphate + D-fructose-6-phosphate  (cytosol)
   Genes: QQR09454_1
   KEGG R00762; MetaNetX MNXR106670

9. D-glucose-6-phosphate aldose-ketose-isomerase, EC 5.3.1.9
   D-glucose-6-phosphate ⇌ D-fructose-6-phosphate  (cytosol)
   Genes: QQR08260_1
   KEGG R00771; MetaNetX MNXR106678

10. beta-D-Glucose 6-phosphate ketol-isomerase, EC 5.3.1.9
   beta-D-Glucose 6-phosphate ⇌ D-fructose-6-phosphate  (cytosol)
   Genes: QQR08260_1

11. D-fructose-1,6-bisphosphate D-glyceraldehyde-3-phosphate-lyase (glycerone-phosphate-forming), EC 4.1.2.13, 4.1.2.7
   D-fructose-1,6-bisphosphate ⇌ Glycerone-phosphate + Glyceraldehyde3-phosphate  (cytosol)
   Genes: QQR08656_1
   KEGG R01068; MetaNetX MNXR99459

12. D-glyceraldehyde-3-phosphate aldose-ketose-isomerase, EC 5.3.1.1
   Glyceraldehyde3-phosphate ⇌ Glycerone-phosphate  (cytosol)
   Genes: QQR09530_1
   KEGG R01015; MetaNetX MNXR104918

13. Sedoheptulose 1,7-bisphosphate D-glyceraldehyde-3-phosphate-lyase, EC 4.1.2.13, 4.1.2.7
   Sedoheptulose 1,7-bisphosphate ⇌ Glycerone-phosphate + D-Erythrose4-phosphate  (cytosol)
   Genes: QQR08656_1
   KEGG R01829; MetaNetX MNXR99461

14. D-Fructose 1-phosphate D-glyceraldehyde-3-phosphate-lyase, EC 4.1.2.13, 4.1.2.7
   D-fructose-1-phosphate ⇌ Glycerone-phosphate + D-Glyceraldehyde  (cytosol)
   Genes: QQR08656_1
   KEGG R02568; MetaNetX MNXR99460

15. beta-D-fructose-1,6-bisphosphate D-glyceraldehyde-3-phosphate-lyase (glycerone-phosphate-forming), EC 4.1.2.13, 4.1.2.7
   1,6-di-O-phosphonato-beta-D-fructofuranose ⇌ Glycerone-phosphate + Glyceraldehyde3-phosphate  (cytosol)
   Genes: QQR08656_1

16. D-Glyceraldehyde-3-phosphate:NAD+ oxidoreductase(phosphorylating), EC 1.2.1.12
   Phosphate + NAD + Glyceraldehyde3-phosphate ⇌ H+ + NADH + 1,3-Bisphospho-D-glycerate  (cytosol)
   Genes: QQR08300_1
   KEGG R01061; MetaNetX MNXR100040

17. ATP:3-phospho-D-glycerate 1-phosphotransferase, EC 2.7.2.3
   ATP + 3-Phosphoglycerate ⇌ ADP + 1,3-Bisphospho-D-glycerate  (cytosol)
   Genes: QQR09111_1
   KEGG R01512; MetaNetX MNXR102538

18. 2-Phospho-D-glycerate 2,3-phosphomutase, EC 5.4.2.12
   2-Phospho-D-glycerate ⇌ 3-Phosphoglycerate  (cytosol)
   Genes: QQR08586_1 or QQR09927_1
   KEGG R01518; MetaNetX MNXR102547

19. alpha-D-Glucose 6-phosphate ketol-isomerase, EC 5.3.1.9
   D-glucose-6-phosphate ⇌ beta-D-Glucose 6-phosphate  (cytosol)
   Genes: QQR08260_1

20. 3-Phospho-D-erythronate hydro-lyase, EC 4.2.1.11
   3-Phospho-D-erythronate ⇌ H2O + Phosphoenol-4-deoxy-3-tetrulosonate  (cytosol)
   Genes: QQR08101_1
   KEGG R04206; MetaNetX MNXR108733

21. alpha-D-Glucose 6-phosphate ketol-isomerase, EC 5.3.1.9
   6-O-phosphonato-alpha-D-glucopyranose ⇌ 6-O-phosphonato-beta-D-fructofuranose  (cytosol)
   Genes: QQR08260_1

22. beta-D-Fructose 1,6-bisphosphate 1-phosphohydrolase, EC 3.1.3.11
   H2O + 1,6-di-O-phosphonato-beta-D-fructofuranose → Phosphate + 6-O-phosphonato-beta-D-fructofuranose  (cytosol)
   Genes: QQR09454_1

23. Fructose-bisphosphatase, EC 3.1.3.11
   H2O + 1,6-di-O-phosphonato-beta-D-fructofuranose → Phosphate + D-fructose-6-phosphate  (cytosol)
   Genes: QQR09454_1

Subsystem: gluconeogenesis I